Organism: Escherichia coli
Category: Metabolite Pathway / Metabolic

Summary:
Phospholipids are membrane components in E. coli. The major phospholipids of E. coli are phosphatidylethanolamine, phosphatidylglycerol, and cardiolipin. All phospholipids contain sn-glycerol-3-phosphate esterified with fatty acids at the sn-1 and sn-2 positions. The reaction starts from a glycerone phosphate (dihydroxyacetone phosphate) produced in glycolysis. The glycerone phosphate is transformed into an sn-glycerol 3-phosphate (glycerol 3 phosphate) by NADPH-driven glycerol-3-phosphate dehydrogenase. sn-Glycerol 3-phosphate is transformed to a 1-acyl-sn-glycerol 3-phosphate (lysophosphatidic acid). This can be achieved by an sn-glycerol-3-phosphate acyltransferase that interacts either with a long-chain acyl-CoA or with an acyl-[acp]. The 1-acyl-sn-glycerol 3-phosphate is transformed into a 1,2-diacyl-sn-glycerol 3-phosphate (phosphatidic acid) through a 1-acylglycerol-3-phosphate O-acyltransferase. This compound is then converted into a CPD-diacylglycerol through a CTP phosphatidate cytididyltransferase. CPD-diacylglycerol can be transformed either into an L-1-phosphatidylserine or an L-1-phosphatidylglycerol-phosphate through a phosphatidylserine synthase or a phosphatidylglycerophosphate synthase, respectively. The L-1-phosphatidylserine transforms into L-1-phosphatidylethanolamine through a phosphatidylserine decarboxylase. On the other hand, L-1-phosphatidylglycerol-phosphate gets transformed into an L-1-phosphatidyl-glycerol through a phosphatidylglycerophosphatase. These 2 products combine to produce a cardiolipin and an ethanolamine. The L-1 phosphatidyl-glycerol can also interact with cardiolipin synthase resulting in a glycerol and a cardiolipin.

Proteins:
1-acyl-sn-glycerol-3-phosphate acyltransferase (plsC, P26647); Glycerol-3-phosphate dehydrogenase [NAD(P)+] (gpsA, P0A6S7); Phosphatidylglycerophosphatase A (pgpA, P18200); CDP-diacylglycerol--serine O-phosphatidyltransferase (pssA, P23830); Acyl carrier protein (acpP, P0A6A8); Glycerol-3-phosphate acyltransferase (plsB, P0A7A7); CDP-diacylglycerol--glycerol-3-phosphate 3-phosphatidyltransferase (pgsA, P0ABF8); cardiolipin synthase c (clsC, P75919); Phosphatidate cytidylyltransferase (cdsA, P0ABG1); Phosphatidylserine decarboxylase proenzyme (psd, P0A8K1); Phosphatidylglycerophosphatase B (pgpB, P0A924)

Metabolites:
CDP-DG(19:1(9Z)/18:1(9Z)); CL(15:0cyclo/15:0cyclo/19:0cycv8c/16:0); Carbon dioxide; Coenzyme A; Cytidine monophosphate; Cytidine triphosphate; DG(19:1(9Z)/18:1(9Z)/0:0); Dihydroxyacetone phosphate; Ethanolamine; Glycerol 3-phosphate; Hydrogen Ion; Hydrogen ion; L-Serine; LPA(18:1(9Z)/0:0); NADP; NADPH; Octadecenoyl-CoA (N-C18:1CoA); PE(15:0/19:iso); PG(15:0/16:1); PG(16:1(9Z)/16:1(9Z)); PGP(16:1(9Z)/16:1(9Z)); PGP(18:1(9Z)/18:1(9Z)); PS(15:0/19:iso); PS(19:iso/18:1(9Z)); Phosphate; Pyrophosphate; Stearoyl-CoA; Water

Steps:
1. Dihydroxyacetone phosphate + Hydrogen Ion + NADPH => NADP + Glycerol 3-phosphate; catalysed by glycerol-3-phosphate dehydrogenase (aerobic) (gpsA); EC 1.1.1.94
2. Acyl carrier protein (acpP) + Glycerol 3-phosphate => Acyl carrier protein (acpP) + LPA(18:1(9Z)/0:0); catalysed by Glycerol-3-phosphate acyltransferase (plsB)
3. LPA(18:1(9Z)/0:0) + Stearoyl-CoA => Coenzyme A + DG(19:1(9Z)/18:1(9Z)/0:0); catalysed by 1-acyl-sn-glycerol-3-phosphate acyltransferase (plsC)
4. Cytidine triphosphate + Hydrogen Ion + DG(19:1(9Z)/18:1(9Z)/0:0) => CDP-DG(19:1(9Z)/18:1(9Z)) + Pyrophosphate; catalysed by Phosphatidate cytidylyltransferase (cdsA)
5. CDP-DG(19:1(9Z)/18:1(9Z)) + Glycerol 3-phosphate => Cytidine monophosphate + Hydrogen Ion + PGP(18:1(9Z)/18:1(9Z)); catalysed by CDP-diacylglycerol--glycerol-3-phosphate 3-phosphatidyltransferase (pgsA)
6. CDP-DG(19:1(9Z)/18:1(9Z)) + L-Serine => Cytidine monophosphate + Hydrogen Ion + PS(19:iso/18:1(9Z)); catalysed by CDP-diacylglycerol--serine O-phosphatidyltransferase (pssA)
7. Acyl carrier protein (acpP) + LPA(18:1(9Z)/0:0) => Acyl carrier protein (acpP) + DG(19:1(9Z)/18:1(9Z)/0:0); catalysed by 1-acyl-sn-glycerol-3-phosphate acyltransferase (plsC)
8. Octadecenoyl-CoA (N-C18:1CoA) + Glycerol 3-phosphate => Coenzyme A + LPA(18:1(9Z)/0:0); catalysed by Glycerol-3-phosphate acyltransferase (plsB)
9. Hydrogen ion + PS(15:0/19:iso) => PE(15:0/19:iso) + Carbon dioxide; catalysed by Phosphatidylserine decarboxylase proenzyme (psd)
10. PG(15:0/16:1) + PE(15:0/19:iso) => Ethanolamine + CL(15:0cyclo/15:0cyclo/19:0cycv8c/16:0); catalysed by cardiolipin synthase c (clsC)
11. PGP(16:1(9Z)/16:1(9Z)) + Water => PG(16:1(9Z)/16:1(9Z)) + Phosphate; catalysed by phosphatidylglycerophosphatase (pgpB, pgpA)

Linked pathways:
glycolysis and pyruvate dehydrogenase (SMP00807)

References:
PMID 26443744, PMID 8041620, PMID 9278503, PMID 16738553, PMID 10074094, PMID 6251087, PMID 6997313, PMID 1557036, PMID 2995358, PMID 2002065, PMID 9205837, PMID 3042771, PMID 7610040, PMID 3003065, PMID 8195097, PMID 9097040, PMID 2846511, PMID 8940025

Pathway: Phospholipid Biosynthesis CL(15:0cycw5/15:0cycw5/19:0cycw7/16:0) (SMP0001105, PW001089)